Nicotinate and nicotinamide metabolism in Chlorobaculum parvum NCIB 8327
Subsystem of KBase model GCF_000020505.1, a genome-scale metabolic model of Chlorobaculum parvum NCIB 8327. It holds 10 reactions and 8 genes.
The model file names no subsystems; reactions are grouped by the subsystem or pathway that their identifiers have in BiGG, VMH, KEGG or MetaCyc, so a group may be only a fragment of its pathway.

reaction | equation | compartment | EC | gene rule | PMID
N-Ribosylnicotinamide:orthophosphate ribosyltransferase | Phosphate + N-Ribosylnicotinamide <-> H+ + Nicotinamide + Ribose 1-phosphate | cytosol | 2.4.2.1 | CPAR_RS08385 | -
Nicotinate D-ribonucleoside:orthophosphate ribosyltransferase | Phosphate + Nicotinate D-ribonucleoside <-> H+ + Niacin + Ribose 1-phosphate | cytosol | 2.4.2.1 | CPAR_RS08385 | -
ATP:NAD+ 2'-phosphotransferase | ATP + NAD <-> NADP + ADP + H+ | cytosol | 2.7.1.23 | CPAR_RS10100 | -
L-aspartate:oxygen oxidoreductase | O2 + L-Aspartate -> H2O2 + H+ + Iminoaspartate | cytosol | 1.4.3.16 | CPAR_RS02990 | -
glycerone phosphate:iminosuccinate alkyltransferase (cyclizing) | Glycerone-phosphate + Iminoaspartate -> 2 H2O + Phosphate + Quinolinate | cytosol | 2.5.1.72 | CPAR_RS03040 | -
Nicotinate-nucleotide:pyrophosphate phosphoribosyltransferase (carboxylating) | H+ + PRPP + Quinolinate -> CO2 + PPi + Nicotinate ribonucleotide | cytosol | 2.4.2.19 | CPAR_RS01440 | -
ATP:nicotinamide-nucleotide adenylyltransferase | ATP + Nicotinate ribonucleotide <-> PPi + Deamido-NAD | cytosol | 2.7.7.1, 2.7.7.18 | CPAR_RS10365 | -
Deamido-NAD+:L-glutamine amido-ligase (AMP-forming) | H2O + ATP + L-Glutamine + Deamido-NAD -> NAD + PPi + AMP + L-Glutamate + 2 H+ | cytosol | 6.3.5.1 | CPAR_RS08025 | -
deamido-NAD+:ammonia ligase (AMP-forming) | ATP + NH3 + Deamido-NAD -> NAD + PPi + AMP + 2 H+ | cytosol | 6.3.1.5, 6.3.5.1 | CPAR_RS02985 | -
ATP:beta-D-ribosylnicotinate 5-phosphotransferase | ATP + Nicotinate D-ribonucleoside -> ADP + H+ + Nicotinate ribonucleotide | cytosol | 2.7.1.173, 2.7.1.22 | - | -